Propanoate metabolism in Microcystis aeruginosa PCC 7005
Subsystem of Microcystis_aeruginosa_PCC_7005_net_KBase_model (jackmeersman/ComputationalBiologyResearch), a genome-scale metabolic model of Microcystis aeruginosa PCC 7005. It holds 10 reactions and 8 genes.
The model file names no subsystems; reactions are grouped by the subsystem or pathway that their identifiers have in BiGG, VMH, KEGG or MetaCyc, so a group may be only a fragment of its pathway.

1. (S)-2-Methyl-3-oxopropanoyl-CoA:pyruvate carboxyltransferase (rxn00678_c0), EC 2.1.3.1
   Pyruvate + D-methylmalonyl-CoA ⇌ Oxaloacetate + Propionyl-CoA  (cytosol_0)
   Genes: kb|g.215702.CDS.2011

2. Malonyl CoA pyruvate carboxytransferase (rxn00258_c0), EC 2.1.3.1
   Pyruvate + Malonyl-CoA ⇌ Acetyl-CoA + Oxaloacetate  (cytosol_0)
   Genes: kb|g.215702.CDS.2011

3. propanoyl CoA phosphate propanoyltransferase (rxn00670_c0), EC 2.3.1.-, 2.3.1.222, 2.3.1.8
   Phosphate + Propionyl-CoA ⇌ CoA + Propionyl phosphate  (cytosol_0)
   Genes: kb|g.215702.CDS.2865

4. ATP propanoate phosphotransferase (rxn00985_c0), EC 2.7.2.1, 2.7.2.15
   ATP + Propionate ⇌ ADP + Propionyl phosphate  (cytosol_0)
   Genes: kb|g.215702.CDS.4319

5. Propanoate:CoA ligase (ADP-forming) (rxn00669_c0), EC 6.2.1.13
   ATP + CoA + Propionate ⇌ ADP + Phosphate + Propionyl-CoA  (cytosol_0)
   Genes: kb|g.215702.CDS.1684

6. 3 oxopropanoate NADP oxidoreductase CoA malonylating (rxn00532_c0), EC 1.2.1.-, 1.2.1.18, 1.2.1.75
   NADP + CoA + 3-Oxopropanoate ⇌ NADPH + H+ + Malonyl-CoA  (cytosol_0)
   Genes: kb|g.215702.CDS.4000

7. glycerone phosphate phosphate lyase methylglyoxal forming (rxn00748_c0), EC 4.2.3.3
   Glycerone-phosphate → Phosphate + 2-Oxopropanal  (cytosol_0)
   Genes: kb|g.215702.CDS.4468 or kb|g.215702.CDS.4790

8. ATP propanoate adenylyltransferase (rxn00986_c0), EC 6.2.1.1, 6.2.1.17
   PPi + Propionyladenylate → ATP + Propionate  (cytosol_0)
   Genes: kb|g.215702.CDS.1684

9. Propionyladenylate CoA propionyltransferase (rxn00675_c0), EC 6.2.1.1, 6.2.1.17
   CoA + Propionyladenylate → AMP + H+ + Propionyl-CoA  (cytosol_0)
   Genes: kb|g.215702.CDS.1684

10. 2-Hydroxybutyrate:NAD+ oxidoreductase (rxn00741_c0), EC 1.1.1.27
   NAD + 2-Hydroxybutyrate ⇌ NADH + H+ + 2-Oxobutyrate  (cytosol_0)
   Genes: kb|g.215702.CDS.1011

Genes: kb|g.215702.CDS.2011, kb|g.215702.CDS.4000, kb|g.215702.CDS.4468, kb|g.215702.CDS.4790, kb|g.215702.CDS.2865, kb|g.215702.CDS.1684, kb|g.215702.CDS.4319, kb|g.215702.CDS.1011